One subsystem of AGORA2 Acinetobacter baumannii IS 235, a genome-scale metabolic model of Acinetobacter baumannii IS 235, version 2.01: 18 reactions and 6 genes.

- L-alanyl-L-aspartate + Water <=> L-alanine + L-aspartate in the cytosol. Hydrolysis of L-alanyl-L-aspartate (EC 3.4.11.23), encoded by (ACINIS235_RS16130 or ACINIS235_RS05555) or ACINIS235_RS05370 or (ACINIS235_RS18865 or ACINIS235_RS09435) or ACINIS235_RS11350. MetaNetX MNXR63966.
- L-alanyl-L-glutamine + Water <=> L-alanine + L-glutamine in the cytosol. Hydrolysis of L-alanyl-L-glutamine (EC 3.4.11.23), encoded by (ACINIS235_RS05555 or ACINIS235_RS16130) or ACINIS235_RS05370 or (ACINIS235_RS09435 or ACINIS235_RS18865) or ACINIS235_RS11350. MetaNetX MNXR63967.
- L-alanyl-L-glutamate + Water <=> L-alanine + L-glutamate in the cytosol. Hydrolysis of L-alanyl-L-glutamate (EC 3.4.11.23), encoded by (ACINIS235_RS16130 or ACINIS235_RS05555) or ACINIS235_RS05370 or (ACINIS235_RS18865 or ACINIS235_RS09435) or ACINIS235_RS11350. MetaNetX MNXR46338.
- L-alanylglycine + Water <=> L-alanine + Glycine in the cytosol. Hydrolysis of L-alanylglycine (EC 3.4.11.23), encoded by (ACINIS235_RS05555 or ACINIS235_RS16130) or ACINIS235_RS05370 or (ACINIS235_RS09435 or ACINIS235_RS18865) or ACINIS235_RS11350. MetaNetX MNXR63968.
- L-alanyl-L-histidine + Water <=> L-alanine + L-histidine in the cytosol. Hydrolysis of L-alanyl-L-histidine (EC 3.4.11.23), encoded by (ACINIS235_RS16130 or ACINIS235_RS05555) or ACINIS235_RS05370 or (ACINIS235_RS09435 or ACINIS235_RS18865) or ACINIS235_RS11350. MetaNetX MNXR63969.
- L-alanyl-L-leucine + Water <=> L-alanine + L-leucine in the cytosol. Hydrolysis of L-alanyl-L-leucine (EC 3.4.11.23), encoded by (ACINIS235_RS16130 or ACINIS235_RS05555) or ACINIS235_RS05370 or (ACINIS235_RS09435 or ACINIS235_RS18865) or ACINIS235_RS11350. MetaNetX MNXR14387.
- L-alanyl-L-threonine + Water <=> L-alanine + L-threonine in the cytosol. Hydrolysis of L-alanyl-L-threonine (EC 3.4.11.23), encoded by (ACINIS235_RS05555 or ACINIS235_RS16130) or ACINIS235_RS05370 or (ACINIS235_RS09435 or ACINIS235_RS18865) or ACINIS235_RS11350. MetaNetX MNXR80879.
- Water + L-methionyl-L-alanine <=> L-alanine + L-methionine in the cytosol. Hydrolysis of L-methionyl-L-alanine (EC 3.4.11.23), encoded by (ACINIS235_RS16130 or ACINIS235_RS05555) or ACINIS235_RS05370 or (ACINIS235_RS09435 or ACINIS235_RS18865) or ACINIS235_RS11350. MetaNetX MNXR80876.
- Glycyl-L-methionine + Water <=> Glycine + L-methionine in the cytosol. Hydrolysis of Glycyl-L-methionine (EC 3.4.11.23), encoded by (ACINIS235_RS05555 or ACINIS235_RS16130) or ACINIS235_RS05370 or (ACINIS235_RS18865 or ACINIS235_RS09435) or ACINIS235_RS11350. MetaNetX MNXR63965.
- Glycyl-L-asparagine + Water <=> L-asparagine + Glycine in the cytosol. Hydrolysis of Glycyl-L-asparagine (EC 3.4.11.23), encoded by (ACINIS235_RS05555 or ACINIS235_RS16130) or ACINIS235_RS05370 or (ACINIS235_RS09435 or ACINIS235_RS18865) or ACINIS235_RS11350. MetaNetX MNXR63971.
- Glycyl-L-aspartate + Water <=> L-aspartate + Glycine in the cytosol. Hydrolysis of Glycyl-L-aspartate (EC 3.4.11.23), encoded by (ACINIS235_RS16130 or ACINIS235_RS05555) or ACINIS235_RS05370 or (ACINIS235_RS09435 or ACINIS235_RS18865) or ACINIS235_RS11350. MetaNetX MNXR63975.
- Glycyl-L-glutamine + Water <=> L-glutamine + Glycine in the cytosol. Hydrolysis of Glycyl-L-glutamine (EC 3.4.11.23), encoded by (ACINIS235_RS16130 or ACINIS235_RS05555) or ACINIS235_RS05370 or (ACINIS235_RS18865 or ACINIS235_RS09435) or ACINIS235_RS11350. MetaNetX MNXR63972.
- Glycyl-L-glutamate + Water <=> L-glutamate + Glycine in the cytosol. Hydrolysis of Glycyl-L-glutamate (EC 3.4.11.23), encoded by (ACINIS235_RS05555 or ACINIS235_RS16130) or ACINIS235_RS05370 or (ACINIS235_RS18865 or ACINIS235_RS09435) or ACINIS235_RS11350. MetaNetX MNXR63973.
- Glycylleucine + Water <=> Glycine + L-leucine in the cytosol. Hydrolysis of Glycylleucine (EC 3.4.11.2), encoded by (ACINIS235_RS05555 or ACINIS235_RS16130) or ACINIS235_RS05370 or (ACINIS235_RS18865 or ACINIS235_RS09435) or ACINIS235_RS11350. MetaNetX MNXR100349.
- Glycylphenylalanine + Water <=> Glycine + L-phenylalanine in the cytosol. Hydrolysis of Glycylphenylalanine (EC 3.4.11.2), encoded by (ACINIS235_RS05555 or ACINIS235_RS16130) or ACINIS235_RS05370 or (ACINIS235_RS18865 or ACINIS235_RS09435) or ACINIS235_RS11350. MetaNetX MNXR100357.
- Glycylproline + Water <=> Glycine + L-proline in the cytosol. Hydrolysis of Prolylglycine (EC 3.4.13.18), encoded by (ACINIS235_RS16130 or ACINIS235_RS05555) or ACINIS235_RS05370 or (ACINIS235_RS18865 or ACINIS235_RS09435) or ACINIS235_RS11350. MetaNetX MNXR100360.
- Glycyl-L-tyrosine + Water <=> Glycine + L-tyrosine in the cytosol. Hydrolysis of Glycyl-L-tyrosine (EC 3.4.11.23), encoded by (ACINIS235_RS16130 or ACINIS235_RS05555) or ACINIS235_RS05370 or (ACINIS235_RS09435 or ACINIS235_RS18865) or ACINIS235_RS11350. MetaNetX MNXR29607.
- Gly-Cys + Water => L-cysteine + Glycine in the cytosol. Gly-Cys aminopeptidase, encoded by (ACINIS235_RS16130 or ACINIS235_RS05555) or ACINIS235_RS05370 or (ACINIS235_RS18865 or ACINIS235_RS09435) or ACINIS235_RS11350. MetaNetX MNXR29604.

Genes: ACINIS235_RS16130, ACINIS235_RS05555, ACINIS235_RS05370, ACINIS235_RS18865, ACINIS235_RS09435, ACINIS235_RS11350

Subsystem: Peptide metabolism